Thiamine metabolism in [Firmicutes] bacterium CAG:321 (metagenomic species pangenome msp_0512)
Subsystem of Gut microbiome atlas model msp_0512, a genome-scale metabolic model of [Firmicutes] bacterium CAG:321 (metagenomic species pangenome msp_0512). It holds 7 reactions.
The model file names no subsystems; reactions are grouped by the subsystem or pathway that their identifiers have in BiGG, VMH, KEGG or MetaCyc, so a group may be only a fragment of its pathway.

1. ATP:4-amino-5-hydroxymethyl-2-methylpyrimidine 5-phosphotransferase, EC 2.7.1.49
   ATP + Toxopyrimidine => ADP + 4-Amino-5-phosphomethyl-2-methylpyrimidine  (cytosol)

2. ATP:4-amino-2-methyl-5-phosphomethylpyrimidine phosphotransferase, EC 2.7.4.7
   ATP + 4-Amino-5-phosphomethyl-2-methylpyrimidine <=> ADP + 4-Amino-2-methyl-5-diphosphomethylpyrimidine  (cytosol)

3. 2-Methyl-4-amino-5-hydroxymethylpyrimidine-diphosphate:4-methyl-5-, EC 2.5.1.3
   H+ + 4-Methyl-5--2-phosphoethyl-thiazole + 4-Amino-2-methyl-5-diphosphomethylpyrimidine <=> PPi + Thiamine phosphate  (cytosol)

4. thiamin phosphatase, extracellular, EC 3.1.3.-, 3.1.3.2
   H2O + Thiamine phosphate => Phosphate + H+ + Thiamin  (cytosol)

5. ATP:thiamin pyrophosphotransferase, EC 2.7.6.2
   ATP + Thiamin => AMP + TPP  (cytosol)

6. Thiamin diphosphate phosphohydrolase, EC 3.6.1.15
   H2O + TPP => Phosphate + H+ + Thiamine phosphate  (cytosol)

7. L-cysteine:[ThiI] sulfurtransferase, EC 2.8.1.7
   L-Cysteine + C15811 <=> L-Alanine + C15812  (cytosol)